AGORA 1.03 Fusobacterium periodonticum 2_1_31: Thiamine metabolism
Organism: Fusobacterium periodonticum 2_1_31
7 reactions and 9 genes.

reaction | equation | compartment | EC | gene rule | PMID
4-amino-5-hydroxymethyl-2-methylpyrimidine synthetase | 5-amino-1-(5-phospho-D-ribosyl)imidazole + Water => 4-Amino-5-hydroxymethyl-2-methylpyrimidine + glycolaldehyde + 0.5 O2 + hydrogenphosphate | cytosol | - | 469599.3.peg.1069 | -
hydroxymethylpyrimidine kinase (ATP) | 4-Amino-5-hydroxymethyl-2-methylpyrimidine + ATP => 4-Amino-2-methyl-5-phosphomethylpyrimidine + ADP + proton | cytosol | 2.7.1.49 | 469599.3.peg.1068 | -
phosphomethylpyrimidine kinase | 4-Amino-2-methyl-5-phosphomethylpyrimidine + ATP => 2-Methyl-4-amino-5-hydroxymethylpyrimidine diphosphate + ADP | cytosol | 2.7.4.7 | 469599.3.peg.1068 | -
thiamine-phosphate diphosphorylase | 2-Methyl-4-amino-5-hydroxymethylpyrimidine diphosphate + 4-Methyl-5-(2-phosphoethyl)-thiazole + proton => Diphosphate + Thiamin monophosphate | cytosol | 2.5.1.3 | 469599.3.peg.1074 | -
4-amino-2-methyl-5-phosphomethylpyrimidine synthetase | 5-amino-1-(5-phospho-D-ribosyl)imidazole + Water + Nicotinamide adenine dinucleotide => 4-Amino-2-methyl-5-phosphomethylpyrimidine + 2 Formate + 3 proton + Nicotinamide adenine dinucleotide - reduced | cytosol | - | 469599.3.peg.1069 | -
thiazole phosphate synthesis | ATP + L-cysteine + 1-deoxy-D-xylulose 5-phosphate + L-tyrosine => 4-Hydroxy-benzyl alcohol + 4-Methyl-5-(2-phosphoethyl)-thiazole + L-alanine + AMP + carbon dioxide + Water + proton + Diphosphate | cytosol | - | 469599.3.peg.1070 and 469599.3.peg.1071 and 469599.3.peg.1072 and 469599.3.peg.1073 and 469599.3.peg.1894 | -
Thiamin Pyrophosphokinase (Ec 2.7.6.2) | ATP + Thiamin => AMP + proton + Thiamine diphosphate | cytosol | 2.7.6.2 | 469599.3.peg.629 | -

Genes: 469599.3.peg.1069, 469599.3.peg.1068, 469599.3.peg.1070, 469599.3.peg.1071, 469599.3.peg.1072, 469599.3.peg.1073, 469599.3.peg.1894, 469599.3.peg.629, 469599.3.peg.1074